Histidine metabolism in Escherichia coli (genome 562.17358)
Subsystem of BiGGr 562_17358, a genome-scale metabolic model of Escherichia coli (genome 562.17358). It holds 8 reactions and 9 genes.
The model file names no subsystems; reactions are grouped by the subsystem or pathway that their identifiers have in BiGG, VMH, KEGG or MetaCyc, so a group may be only a fragment of its pathway.

1. histidinol dehydrogenase (HISTD), EC 1.1.1.23
   H2O + L-histidinol(1+) + 2 NAD(1-) => 3 hydron + L-histidine zwitterion + 2 NADH(2-)  (cytosol)
   Genes: EEFDBINF_02505

2. phosphoribosylpyrophosphate synthetase (PRPPS), EC 2.7.6.1
   ATP(4-) + D-ribofuranose 5-phosphate(2-) <=> adenosine 5'-monophosphate(2-) + hydron + 5-O-phosphonato-alpha-D-ribofuranosyl diphosphate(5-)  (cytosol)
   Genes: EEFDBINF_01429

3. ATP phosphoribosyltransferase (ATPPRT), EC 2.4.2.17
   ATP(4-) + 5-O-phosphonato-alpha-D-ribofuranosyl diphosphate(5-) => diphosphate(3-) + 1-(5-phospho-beta-D-ribosyl)-ATP(6-)  (cytosol)
   Genes: EEFDBINF_02504

4. phosphoribosyl-ATP pyrophosphatase (PRATPP), EC 3.6.1.31
   H2O + 1-(5-phospho-beta-D-ribosyl)-ATP(6-) => hydron + diphosphate(3-) + 1-(5-phosphonato-beta-D-ribosyl)-5'-AMP(4-)  (cytosol)
   Genes: EEFDBINF_02511

5. 1-(5-phosphoribosyl)-5-[(5-phosphoribosylamino)methylideneamino)imidazole-4-carboxamide isomerase (PRMICI), EC 5.3.1.16
   1-(5-phospho-beta-D-ribosyl)-5-[(5-phospho-beta-D-ribosylamino)methylideneamino]imidazole-4-carboxamide(4-) <=> 5-[(5-phospho-1-deoxy-D-ribulos-1-ylimino)methylamino]-1-(5-phospho-beta-D-ribosyl)imidazole-4-carboxamide(4-)  (cytosol)
   Genes: EEFDBINF_02509

6. Imidazole-glycerol-3-phosphate synthase (IG3PS), EC 2.4.2.-, 4.1.3.-, 4.3.2.
   L-glutamine + 5-[(5-phospho-1-deoxy-D-ribulos-1-ylimino)methylamino]-1-(5-phospho-beta-D-ribosyl)imidazole-4-carboxamide(4-) => 5-amino-1-(5-phospho-D-ribosyl)imidazole-4-carboxamide(2-) + D-erythro-1-(imidazol-4-yl)glycerol 3-phosphate(2-) + L-glutamate(1-) + hydron  (cytosol)
   Genes: EEFDBINF_02508 and EEFDBINF_02510

7. imidazoleglycerol-phosphate dehydratase (IGPDH), EC 4.2.1.19
   D-erythro-1-(imidazol-4-yl)glycerol 3-phosphate(2-) => H2O + 3-(imidazol-4-yl)-2-oxopropyl phosphate(2-)  (cytosol)
   Genes: EEFDBINF_02507

8. histidinol-phosphate transaminase (HSTPT), EC 2.6.1.9
   L-glutamate(1-) + 3-(imidazol-4-yl)-2-oxopropyl phosphate(2-) => 2-oxoglutarate(2-) + L-histidinol phosphate(1-)  (cytosol)
   Genes: EEFDBINF_02506